Model Exported from COBRA Toolbox (CarolinSchulte/bacteroid-metabolism): Glutamine, glutamate, aspartate, asparagine, arginine, proline metabolism
Organism: an organism or community that the file does not name
4 reactions and 5 genes.

reaction | equation | compartment | EC | gene rule | PMID
aspartate aminotransferase - APT activity | Pyruvate + L-Aspartate → Oxaloacetate + L-Alanine | cytosol_0 | 2.6.1.12 | RL_RS17735 | -
aspartate aminotransferase - GOT activity | 2-Oxoglutarate + L-Aspartate ⇌ L-Glutamate + Oxaloacetate | cytosol_0 | 2.6.1.1 | RL_RS17735 | -
glutamate synthase (NADPH) (GOGAT) | NADP + 2 L-Glutamate ⇌ NADPH + 2-Oxoglutarate + L-Glutamine + H+ | cytosol_0 | 1.4.1.13 | RL_RS21075 and RL_RS21080 | -
glutamine synthetase | ATP + NH3 + L-Glutamate → ADP + Phosphate + L-Glutamine + H+ | cytosol_0 | 6.3.1.2 | RL_RS12340 or RL_RS18280 | -

Genes: RL_RS21075, RL_RS21080, RL_RS12340, RL_RS18280, RL_RS17735